The Consensus Genome-Scale Metabolic Model of Yeast (hongzhonglu/digital_cell_course): Inositol phosphate metabolism (part 2 of 2)
Organism: Saccharomyces cerevisiae S288C
136 reactions and 18 genes.

- H2O + 1-phosphatidyl-1D-myo-inositol 3,5-bisphosphate (1-18:1, 2-16:1) => 2 H+ + phosphate + 1-phosphatidyl-1D-myo-inositol 3-phosphate (1-18:1, 2-16:1) in the cell envelope. PI 3,5-P2 phosphatase (1-18:1, 2-16:1), cell envelope (EC 3.1.3.-, 3.1.3.36), encoded by INP52 [YNL106C] or INP53 [YOR109W]. PMID 22345606. model.S(600,1853) curated (PR #222)
- H2O + 1-phosphatidyl-1D-myo-inositol 3-phosphate (1-18:1, 2-16:1) => 2 H+ + 1-phosphatidyl-1D-myo-inositol (1-18:1, 2-16:1) + phosphate in the cell envelope. PI 3-P phosphatase (1-18:1, 2-16:1), cell envelope (EC 3.1.3.-, 3.1.3.36), encoded by INP52 [YNL106C] or INP53 [YOR109W]. PMID 22345606. model.S(600,1789) curated (PR #222)
- H2O + 1-phosphatidyl-1D-myo-inositol 3,5-bisphosphate (1-16:0, 2-18:1) => 2 H+ + phosphate + 1-phosphatidyl-1D-myo-inositol 3-phosphate (1-16:0, 2-18:1) in the cell envelope. PI 3,5-P2 phosphatase (1-16:0, 2-18:1), cell envelope (EC 3.1.3.-, 3.1.3.36), encoded by INP52 [YNL106C] or INP53 [YOR109W]. PMID 22345606. model.S(600,1854) curated (PR #222)
- H2O + 1-phosphatidyl-1D-myo-inositol 3-phosphate (1-16:0, 2-18:1) => 2 H+ + 1-phosphatidyl-1D-myo-inositol (1-16:0, 2-18:1) + phosphate in the cell envelope. PI 3-P phosphatase (1-16:0, 2-18:1), cell envelope (EC 3.1.3.-, 3.1.3.36), encoded by INP52 [YNL106C] or INP53 [YOR109W]. PMID 22345606. model.S(600,1790) curated (PR #222)
- H2O + 1-phosphatidyl-1D-myo-inositol 3,5-bisphosphate (1-16:1, 2-18:1) => 2 H+ + phosphate + 1-phosphatidyl-1D-myo-inositol 3-phosphate (1-16:1, 2-18:1) in the cell envelope. PI 3,5-P2 phosphatase (1-16:1, 2-18:1), cell envelope (EC 3.1.3.-, 3.1.3.36), encoded by INP52 [YNL106C] or INP53 [YOR109W]. PMID 22345606. model.S(600,1855) curated (PR #222)
- H2O + 1-phosphatidyl-1D-myo-inositol 3-phosphate (1-16:1, 2-18:1) => 2 H+ + 1-phosphatidyl-1D-myo-inositol (1-16:1, 2-18:1) + phosphate in the cell envelope. PI 3-P phosphatase (1-16:1, 2-18:1), cell envelope (EC 3.1.3.-, 3.1.3.36), encoded by INP52 [YNL106C] or INP53 [YOR109W]. PMID 22345606. model.S(600,1791) curated (PR #222)
- H2O + 1-phosphatidyl-1D-myo-inositol 3,5-bisphosphate (1-18:0, 2-18:1) => 2 H+ + phosphate + 1-phosphatidyl-1D-myo-inositol 3-phosphate (1-18:0, 2-18:1) in the cell envelope. PI 3,5-P2 phosphatase (1-18:0, 2-18:1), cell envelope (EC 3.1.3.-, 3.1.3.36), encoded by INP52 [YNL106C] or INP53 [YOR109W]. PMID 22345606. model.S(600,1856) curated (PR #222)
- H2O + 1-phosphatidyl-1D-myo-inositol 3-phosphate (1-18:0, 2-18:1) => 2 H+ + 1-phosphatidyl-1D-myo-inositol (1-18:0, 2-18:1) + phosphate in the cell envelope. PI 3-P phosphatase (1-18:0, 2-18:1), cell envelope (EC 3.1.3.-, 3.1.3.36), encoded by INP52 [YNL106C] or INP53 [YOR109W]. PMID 22345606. model.S(600,1792) curated (PR #222)
- H2O + 1-phosphatidyl-1D-myo-inositol 3,5-bisphosphate (1-18:1, 2-18:1) => 2 H+ + phosphate + 1-phosphatidyl-1D-myo-inositol 3-phosphate (1-18:1, 2-18:1) in the cell envelope. PI 3,5-P2 phosphatase (1-18:1, 2-18:1), cell envelope (EC 3.1.3.-, 3.1.3.36), encoded by INP52 [YNL106C] or INP53 [YOR109W]. PMID 22345606. model.S(600,1857) curated (PR #222)
- H2O + 1-phosphatidyl-1D-myo-inositol 3-phosphate (1-18:1, 2-18:1) => 2 H+ + 1-phosphatidyl-1D-myo-inositol (1-18:1, 2-18:1) + phosphate in the cell envelope. PI 3-P phosphatase (1-18:1, 2-18:1), cell envelope (EC 3.1.3.-, 3.1.3.36), encoded by INP52 [YNL106C] or INP53 [YOR109W]. PMID 22345606. model.S(600,1793) curated (PR #222)
- H2O + 1-phosphatidyl-1D-myo-inositol 3,5-bisphosphate (1-16:0, 2-16:1) => 2 H+ + phosphate + 1-phosphatidyl-1D-myo-inositol 3-phosphate (1-16:0, 2-16:1) in the cytoplasm. PI 3,5-P2 phosphatase (1-16:0, 2-16:1), cytoplasm (EC 3.1.3.-, 3.1.3.36), encoded by INP52 [YNL106C] or INP53 [YOR109W]. PMID 22345606. model.S(601,1858) curated (PR #222)
- H2O + 1-phosphatidyl-1D-myo-inositol 3-phosphate (1-16:0, 2-16:1) => 2 H+ + phosphate + 1-phosphatidyl-1D-myo-inositol (1-16:0, 2-16:1) in the cytoplasm. PI 3-P phosphatase (1-16:0, 2-16:1), cytoplasm (EC 3.1.3.-, 3.1.3.36, 3.1.3.64), encoded by YMR1 [YJR110W] or INP52 [YNL106C] or INP53 [YOR109W]. PMID 22345606. model.S(601,1794) curated (PR #222)
- H2O + 1-phosphatidyl-1D-myo-inositol 3,5-bisphosphate (1-16:1, 2-16:1) => 2 H+ + phosphate + 1-phosphatidyl-1D-myo-inositol 3-phosphate (1-16:1, 2-16:1) in the cytoplasm. PI 3,5-P2 phosphatase (1-16:1, 2-16:1), cytoplasm (EC 3.1.3.-, 3.1.3.36), encoded by INP52 [YNL106C] or INP53 [YOR109W]. PMID 22345606. model.S(601,1859) curated (PR #222)
- H2O + 1-phosphatidyl-1D-myo-inositol 3-phosphate (1-16:1, 2-16:1) => 2 H+ + phosphate + 1-phosphatidyl-1D-myo-inositol (1-16:1, 2-16:1) in the cytoplasm. PI 3-P phosphatase (1-16:1, 2-16:1), cytoplasm (EC 3.1.3.-, 3.1.3.36, 3.1.3.64), encoded by YMR1 [YJR110W] or INP52 [YNL106C] or INP53 [YOR109W]. PMID 22345606. model.S(601,1795) curated (PR #222)
- H2O + 1-phosphatidyl-1D-myo-inositol 3,5-bisphosphate (1-18:0, 2-16:1) => 2 H+ + phosphate + 1-phosphatidyl-1D-myo-inositol 3-phosphate (1-18:0, 2-16:1) in the cytoplasm. PI 3,5-P2 phosphatase (1-18:0, 2-16:1), cytoplasm (EC 3.1.3.-, 3.1.3.36), encoded by INP52 [YNL106C] or INP53 [YOR109W]. PMID 22345606. model.S(601,1860) curated (PR #222)
- H2O + 1-phosphatidyl-1D-myo-inositol 3-phosphate (1-18:0, 2-16:1) => 2 H+ + phosphate + 1-phosphatidyl-1D-myo-inositol (1-18:0, 2-16:1) in the cytoplasm. PI 3-P phosphatase (1-18:0, 2-16:1), cytoplasm (EC 3.1.3.-, 3.1.3.36, 3.1.3.64), encoded by YMR1 [YJR110W] or INP52 [YNL106C] or INP53 [YOR109W]. PMID 22345606. model.S(601,1796) curated (PR #222)
- H2O + 1-phosphatidyl-1D-myo-inositol 3,5-bisphosphate (1-18:1, 2-16:1) => 2 H+ + phosphate + 1-phosphatidyl-1D-myo-inositol 3-phosphate (1-18:1, 2-16:1) in the cytoplasm. PI 3,5-P2 phosphatase (1-18:1, 2-16:1), cytoplasm (EC 3.1.3.-, 3.1.3.36), encoded by INP52 [YNL106C] or INP53 [YOR109W]. PMID 22345606. model.S(601,1861) curated (PR #222)
- H2O + 1-phosphatidyl-1D-myo-inositol 3-phosphate (1-18:1, 2-16:1) => 2 H+ + phosphate + 1-phosphatidyl-1D-myo-inositol (1-18:1, 2-16:1) in the cytoplasm. PI 3-P phosphatase (1-18:1, 2-16:1), cytoplasm (EC 3.1.3.-, 3.1.3.36, 3.1.3.64), encoded by YMR1 [YJR110W] or INP52 [YNL106C] or INP53 [YOR109W]. PMID 22345606. model.S(601,1797) curated (PR #222)
- H2O + 1-phosphatidyl-1D-myo-inositol 3,5-bisphosphate (1-16:0, 2-18:1) => 2 H+ + phosphate + 1-phosphatidyl-1D-myo-inositol 3-phosphate (1-16:0, 2-18:1) in the cytoplasm. PI 3,5-P2 phosphatase (1-16:0, 2-18:1), cytoplasm (EC 3.1.3.-, 3.1.3.36), encoded by INP52 [YNL106C] or INP53 [YOR109W]. PMID 22345606. model.S(601,1862) curated (PR #222)
- H2O + 1-phosphatidyl-1D-myo-inositol 3-phosphate (1-16:0, 2-18:1) => 2 H+ + phosphate + 1-phosphatidyl-1D-myo-inositol (1-16:0, 2-18:1) in the cytoplasm. PI 3-P phosphatase (1-16:0, 2-18:1), cytoplasm (EC 3.1.3.-, 3.1.3.36, 3.1.3.64), encoded by YMR1 [YJR110W] or INP52 [YNL106C] or INP53 [YOR109W]. PMID 22345606. model.S(601,1798) curated (PR #222)
- H2O + 1-phosphatidyl-1D-myo-inositol 3,5-bisphosphate (1-16:1, 2-18:1) => 2 H+ + phosphate + 1-phosphatidyl-1D-myo-inositol 3-phosphate (1-16:1, 2-18:1) in the cytoplasm. PI 3,5-P2 phosphatase (1-16:1, 2-18:1), cytoplasm (EC 3.1.3.-, 3.1.3.36), encoded by INP52 [YNL106C] or INP53 [YOR109W]. PMID 22345606. model.S(601,1863) curated (PR #222)
- H2O + 1-phosphatidyl-1D-myo-inositol 3-phosphate (1-16:1, 2-18:1) => 2 H+ + phosphate + 1-phosphatidyl-1D-myo-inositol (1-16:1, 2-18:1) in the cytoplasm. PI 3-P phosphatase (1-16:1, 2-18:1), cytoplasm (EC 3.1.3.-, 3.1.3.36, 3.1.3.64), encoded by YMR1 [YJR110W] or INP52 [YNL106C] or INP53 [YOR109W]. PMID 22345606. model.S(601,1799) curated (PR #222)
- H2O + 1-phosphatidyl-1D-myo-inositol 3,5-bisphosphate (1-18:0, 2-18:1) => 2 H+ + phosphate + 1-phosphatidyl-1D-myo-inositol 3-phosphate (1-18:0, 2-18:1) in the cytoplasm. PI 3,5-P2 phosphatase (1-18:0, 2-18:1), cytoplasm (EC 3.1.3.-, 3.1.3.36), encoded by INP52 [YNL106C] or INP53 [YOR109W]. PMID 22345606. model.S(601,1864) curated (PR #222)
- H2O + 1-phosphatidyl-1D-myo-inositol 3-phosphate (1-18:0, 2-18:1) => 2 H+ + phosphate + 1-phosphatidyl-1D-myo-inositol (1-18:0, 2-18:1) in the cytoplasm. PI 3-P phosphatase (1-18:0, 2-18:1), cytoplasm (EC 3.1.3.-, 3.1.3.36, 3.1.3.64), encoded by YMR1 [YJR110W] or INP52 [YNL106C] or INP53 [YOR109W]. PMID 22345606. model.S(601,1800) curated (PR #222)
- H2O + 1-phosphatidyl-1D-myo-inositol 3,5-bisphosphate (1-18:1, 2-18:1) => 2 H+ + phosphate + 1-phosphatidyl-1D-myo-inositol 3-phosphate (1-18:1, 2-18:1) in the cytoplasm. PI 3,5-P2 phosphatase (1-18:1, 2-18:1), cytoplasm (EC 3.1.3.-, 3.1.3.36), encoded by INP52 [YNL106C] or INP53 [YOR109W]. PMID 22345606. model.S(601,1865) curated (PR #222)
- H2O + 1-phosphatidyl-1D-myo-inositol 3-phosphate (1-18:1, 2-18:1) => 2 H+ + phosphate + 1-phosphatidyl-1D-myo-inositol (1-18:1, 2-18:1) in the cytoplasm. PI 3-P phosphatase (1-18:1, 2-18:1), cytoplasm (EC 3.1.3.-, 3.1.3.36, 3.1.3.64), encoded by YMR1 [YJR110W] or INP52 [YNL106C] or INP53 [YOR109W]. PMID 22345606. model.S(601,1801) curated (PR #222)
- H2O + 1-phosphatidyl-1D-myo-inositol 4,5-bisphosphate (1-16:0, 2-16:1) => 2 H+ + phosphate + 1-phosphatidyl-1D-myo-inositol 4-phosphate (1-16:0, 2-16:1) in the cytoplasm. PI 4,5-P2 phosphatase (1-16:0, 2-16:1), cytoplasm (EC 3.1.3.-, 3.1.3.36), encoded by INP51 [YIL002C] or INP52 [YNL106C] or INP53 [YOR109W]. PMID 22345606. model.S(601,1874) curated (PR #222)
- H2O + 1-phosphatidyl-1D-myo-inositol 4-phosphate (1-16:0, 2-16:1) => 2 H+ + phosphate + 1-phosphatidyl-1D-myo-inositol (1-16:0, 2-16:1) in the cytoplasm. PI 4-P phosphatase (1-16:0, 2-16:1), cytoplasm (EC 3.1.3.-, 3.1.3.36), encoded by INP52 [YNL106C] or INP53 [YOR109W]. PMID 22345606. model.S(601,1826) curated (PR #222)
- H2O + 1-phosphatidyl-1D-myo-inositol 4,5-bisphosphate (1-16:1, 2-16:1) => 2 H+ + phosphate + 1-phosphatidyl-1D-myo-inositol 4-phosphate (1-16:1, 2-16:1) in the cytoplasm. PI 4,5-P2 phosphatase (1-16:1, 2-16:1), cytoplasm (EC 3.1.3.-, 3.1.3.36), encoded by INP51 [YIL002C] or INP52 [YNL106C] or INP53 [YOR109W]. PMID 22345606. model.S(601,1875) curated (PR #222)
- H2O + 1-phosphatidyl-1D-myo-inositol 4-phosphate (1-16:1, 2-16:1) => 2 H+ + phosphate + 1-phosphatidyl-1D-myo-inositol (1-16:1, 2-16:1) in the cytoplasm. PI 4-P phosphatase (1-16:1, 2-16:1), cytoplasm (EC 3.1.3.-, 3.1.3.36), encoded by INP52 [YNL106C] or INP53 [YOR109W]. PMID 22345606. model.S(601,1827) curated (PR #222)
- H2O + 1-phosphatidyl-1D-myo-inositol 4,5-bisphosphate (1-18:0, 2-16:1) => 2 H+ + phosphate + 1-phosphatidyl-1D-myo-inositol 4-phosphate (1-18:0, 2-16:1) in the cytoplasm. PI 4,5-P2 phosphatase (1-18:0, 2-16:1), cytoplasm (EC 3.1.3.-, 3.1.3.36), encoded by INP51 [YIL002C] or INP52 [YNL106C] or INP53 [YOR109W]. PMID 22345606. model.S(601,1876) curated (PR #222)
- H2O + 1-phosphatidyl-1D-myo-inositol 4-phosphate (1-18:0, 2-16:1) => 2 H+ + phosphate + 1-phosphatidyl-1D-myo-inositol (1-18:0, 2-16:1) in the cytoplasm. PI 4-P phosphatase (1-18:0, 2-16:1), cytoplasm (EC 3.1.3.-, 3.1.3.36), encoded by INP52 [YNL106C] or INP53 [YOR109W]. PMID 22345606. model.S(601,1828) curated (PR #222)
- H2O + 1-phosphatidyl-1D-myo-inositol 4,5-bisphosphate (1-18:1, 2-16:1) => 2 H+ + phosphate + 1-phosphatidyl-1D-myo-inositol 4-phosphate (1-18:1, 2-16:1) in the cytoplasm. PI 4,5-P2 phosphatase (1-18:1, 2-16:1), cytoplasm (EC 3.1.3.-, 3.1.3.36), encoded by INP51 [YIL002C] or INP52 [YNL106C] or INP53 [YOR109W]. PMID 22345606. model.S(601,1877) curated (PR #222)
- H2O + 1-phosphatidyl-1D-myo-inositol 4-phosphate (1-18:1, 2-16:1) => 2 H+ + phosphate + 1-phosphatidyl-1D-myo-inositol (1-18:1, 2-16:1) in the cytoplasm. PI 4-P phosphatase (1-18:1, 2-16:1), cytoplasm (EC 3.1.3.-, 3.1.3.36), encoded by INP52 [YNL106C] or INP53 [YOR109W]. PMID 22345606. model.S(601,1829) curated (PR #222)
- H2O + 1-phosphatidyl-1D-myo-inositol 4,5-bisphosphate (1-16:0, 2-18:1) => 2 H+ + phosphate + 1-phosphatidyl-1D-myo-inositol 4-phosphate (1-16:0, 2-18:1) in the cytoplasm. PI 4,5-P2 phosphatase (1-16:0, 2-18:1), cytoplasm (EC 3.1.3.-, 3.1.3.36), encoded by INP51 [YIL002C] or INP52 [YNL106C] or INP53 [YOR109W]. PMID 22345606. model.S(601,1878) curated (PR #222)
- H2O + 1-phosphatidyl-1D-myo-inositol 4-phosphate (1-16:0, 2-18:1) => 2 H+ + phosphate + 1-phosphatidyl-1D-myo-inositol (1-16:0, 2-18:1) in the cytoplasm. PI 4-P phosphatase (1-16:0, 2-18:1), cytoplasm (EC 3.1.3.-, 3.1.3.36), encoded by INP52 [YNL106C] or INP53 [YOR109W]. PMID 22345606. model.S(601,1830) curated (PR #222)
- H2O + 1-phosphatidyl-1D-myo-inositol 4,5-bisphosphate (1-16:1, 2-18:1) => 2 H+ + phosphate + 1-phosphatidyl-1D-myo-inositol 4-phosphate (1-16:1, 2-18:1) in the cytoplasm. PI 4,5-P2 phosphatase (1-16:1, 2-18:1), cytoplasm (EC 3.1.3.-, 3.1.3.36), encoded by INP51 [YIL002C] or INP52 [YNL106C] or INP53 [YOR109W]. PMID 22345606. model.S(601,1879) curated (PR #222)
- H2O + 1-phosphatidyl-1D-myo-inositol 4-phosphate (1-16:1, 2-18:1) => 2 H+ + phosphate + 1-phosphatidyl-1D-myo-inositol (1-16:1, 2-18:1) in the cytoplasm. PI 4-P phosphatase (1-16:1, 2-18:1), cytoplasm (EC 3.1.3.-, 3.1.3.36), encoded by INP52 [YNL106C] or INP53 [YOR109W]. PMID 22345606. model.S(601,1831) curated (PR #222)
- H2O + 1-phosphatidyl-1D-myo-inositol 4,5-bisphosphate (1-18:0, 2-18:1) => 2 H+ + phosphate + 1-phosphatidyl-1D-myo-inositol 4-phosphate (1-18:0, 2-18:1) in the cytoplasm. PI 4,5-P2 phosphatase (1-18:0, 2-18:1), cytoplasm (EC 3.1.3.-, 3.1.3.36), encoded by INP51 [YIL002C] or INP52 [YNL106C] or INP53 [YOR109W]. PMID 22345606. model.S(601,1880) curated (PR #222)
- H2O + 1-phosphatidyl-1D-myo-inositol 4-phosphate (1-18:0, 2-18:1) => 2 H+ + phosphate + 1-phosphatidyl-1D-myo-inositol (1-18:0, 2-18:1) in the cytoplasm. PI 4-P phosphatase (1-18:0, 2-18:1), cytoplasm (EC 3.1.3.-, 3.1.3.36), encoded by INP52 [YNL106C] or INP53 [YOR109W]. PMID 22345606. model.S(601,1832) curated (PR #222)
- H2O + 1-phosphatidyl-1D-myo-inositol 4,5-bisphosphate (1-18:1, 2-18:1) => 2 H+ + phosphate + 1-phosphatidyl-1D-myo-inositol 4-phosphate (1-18:1, 2-18:1) in the cytoplasm. PI 4,5-P2 phosphatase (1-18:1, 2-18:1), cytoplasm (EC 3.1.3.-, 3.1.3.36), encoded by INP51 [YIL002C] or INP52 [YNL106C] or INP53 [YOR109W]. PMID 22345606. model.S(601,1881) curated (PR #222)
- H2O + 1-phosphatidyl-1D-myo-inositol 4-phosphate (1-18:1, 2-18:1) => 2 H+ + phosphate + 1-phosphatidyl-1D-myo-inositol (1-18:1, 2-18:1) in the cytoplasm. PI 4-P phosphatase (1-18:1, 2-18:1), cytoplasm (EC 3.1.3.-, 3.1.3.36), encoded by INP52 [YNL106C] or INP53 [YOR109W]. PMID 22345606. model.S(601,1833) curated (PR #222)
- H+ + ATP + 1-phosphatidyl-1D-myo-inositol 4-phosphate (1-16:0, 2-16:1) => ADP + 1-phosphatidyl-1D-myo-inositol 4,5-bisphosphate (1-16:0, 2-16:1) in the cell envelope. PI 4-P 5-kinase (1-16:0, 2-16:1), cell envelope (EC 2.7.1.68), encoded by MSS4 [YDR208W]. PMID 22345606. model.S(600,1552) curated (PR #222)
- 1-phosphatidyl-1D-myo-inositol 4,5-bisphosphate (1-16:0, 2-16:1) + H2O => 2 H+ + 1-phosphatidyl-1D-myo-inositol 4-phosphate (1-16:0, 2-16:1) + phosphate in the cell envelope. PI 4,5-P2 phosphatase (1-16:0, 2-16:1), cell envelope (EC 3.1.3.-, 3.1.3.36), encoded by INP51 [YIL002C] or INP52 [YNL106C] or INP53 [YOR109W]. PMID 22345606. model.S(600,1866) curated (PR #222)
- 1-phosphatidyl-1D-myo-inositol 4-phosphate (1-16:0, 2-16:1) + H2O => 2 H+ + 1-phosphatidyl-1D-myo-inositol (1-16:0, 2-16:1) + phosphate in the cell envelope. PI 4-P phosphatase (1-16:0, 2-16:1), cell envelope (EC 3.1.3.-, 3.1.3.36), encoded by INP52 [YNL106C] or INP53 [YOR109W]. PMID 22345606. model.S(600,1818) curated (PR #222)
- H+ + ATP + 1-phosphatidyl-1D-myo-inositol 4-phosphate (1-16:1, 2-16:1) => ADP + 1-phosphatidyl-1D-myo-inositol 4,5-bisphosphate (1-16:1, 2-16:1) in the cell envelope. PI 4-P 5-kinase (1-16:1, 2-16:1), cell envelope (EC 2.7.1.68), encoded by MSS4 [YDR208W]. PMID 22345606. model.S(600,1553) curated (PR #222)
- 1-phosphatidyl-1D-myo-inositol 4,5-bisphosphate (1-16:1, 2-16:1) + H2O => 2 H+ + 1-phosphatidyl-1D-myo-inositol 4-phosphate (1-16:1, 2-16:1) + phosphate in the cell envelope. PI 4,5-P2 phosphatase (1-16:1, 2-16:1), cell envelope (EC 3.1.3.-, 3.1.3.36), encoded by INP51 [YIL002C] or INP52 [YNL106C] or INP53 [YOR109W]. PMID 22345606. model.S(600,1867) curated (PR #222)
- 1-phosphatidyl-1D-myo-inositol 4-phosphate (1-16:1, 2-16:1) + H2O => 2 H+ + 1-phosphatidyl-1D-myo-inositol (1-16:1, 2-16:1) + phosphate in the cell envelope. PI 4-P phosphatase (1-16:1, 2-16:1), cell envelope (EC 3.1.3.-, 3.1.3.36), encoded by INP52 [YNL106C] or INP53 [YOR109W]. PMID 22345606. model.S(600,1819) curated (PR #222)
- H+ + ATP + 1-phosphatidyl-1D-myo-inositol 4-phosphate (1-18:0, 2-16:1) => ADP + 1-phosphatidyl-1D-myo-inositol 4,5-bisphosphate (1-18:0, 2-16:1) in the cell envelope. PI 4-P 5-kinase (1-18:0, 2-16:1), cell envelope (EC 2.7.1.68), encoded by MSS4 [YDR208W]. PMID 22345606. model.S(600,1554) curated (PR #222)
- 1-phosphatidyl-1D-myo-inositol 4,5-bisphosphate (1-18:0, 2-16:1) + H2O => 2 H+ + 1-phosphatidyl-1D-myo-inositol 4-phosphate (1-18:0, 2-16:1) + phosphate in the cell envelope. PI 4,5-P2 phosphatase (1-18:0, 2-16:1), cell envelope (EC 3.1.3.-, 3.1.3.36), encoded by INP51 [YIL002C] or INP52 [YNL106C] or INP53 [YOR109W]. PMID 22345606. model.S(600,1868) curated (PR #222)
- 1-phosphatidyl-1D-myo-inositol 4-phosphate (1-18:0, 2-16:1) + H2O => 2 H+ + 1-phosphatidyl-1D-myo-inositol (1-18:0, 2-16:1) + phosphate in the cell envelope. PI 4-P phosphatase (1-18:0, 2-16:1), cell envelope (EC 3.1.3.-, 3.1.3.36), encoded by INP52 [YNL106C] or INP53 [YOR109W]. PMID 22345606. model.S(600,1820) curated (PR #222)
- H+ + ATP + 1-phosphatidyl-1D-myo-inositol 4-phosphate (1-18:1, 2-16:1) => ADP + 1-phosphatidyl-1D-myo-inositol 4,5-bisphosphate (1-18:1, 2-16:1) in the cell envelope. PI 4-P 5-kinase (1-18:1, 2-16:1), cell envelope (EC 2.7.1.68), encoded by MSS4 [YDR208W]. PMID 22345606. model.S(600,1555) curated (PR #222)
- 1-phosphatidyl-1D-myo-inositol 4,5-bisphosphate (1-18:1, 2-16:1) + H2O => 2 H+ + 1-phosphatidyl-1D-myo-inositol 4-phosphate (1-18:1, 2-16:1) + phosphate in the cell envelope. PI 4,5-P2 phosphatase (1-18:1, 2-16:1), cell envelope (EC 3.1.3.-, 3.1.3.36), encoded by INP51 [YIL002C] or INP52 [YNL106C] or INP53 [YOR109W]. PMID 22345606. model.S(600,1869) curated (PR #222)
- 1-phosphatidyl-1D-myo-inositol 4-phosphate (1-18:1, 2-16:1) + H2O => 2 H+ + 1-phosphatidyl-1D-myo-inositol (1-18:1, 2-16:1) + phosphate in the cell envelope. PI 4-P phosphatase (1-18:1, 2-16:1), cell envelope (EC 3.1.3.-, 3.1.3.36), encoded by INP52 [YNL106C] or INP53 [YOR109W]. PMID 22345606. model.S(600,1821) curated (PR #222)
- H+ + ATP + 1-phosphatidyl-1D-myo-inositol 4-phosphate (1-16:0, 2-18:1) => ADP + 1-phosphatidyl-1D-myo-inositol 4,5-bisphosphate (1-16:0, 2-18:1) in the cell envelope. PI 4-P 5-kinase (1-16:0, 2-18:1), cell envelope (EC 2.7.1.68), encoded by MSS4 [YDR208W]. PMID 22345606. model.S(600,1556) curated (PR #222)
- 1-phosphatidyl-1D-myo-inositol 4,5-bisphosphate (1-16:0, 2-18:1) + H2O => 2 H+ + 1-phosphatidyl-1D-myo-inositol 4-phosphate (1-16:0, 2-18:1) + phosphate in the cell envelope. PI 4,5-P2 phosphatase (1-16:0, 2-18:1), cell envelope (EC 3.1.3.-, 3.1.3.36), encoded by INP51 [YIL002C] or INP52 [YNL106C] or INP53 [YOR109W]. PMID 22345606. model.S(600,1870) curated (PR #222)
- 1-phosphatidyl-1D-myo-inositol 4-phosphate (1-16:0, 2-18:1) + H2O => 2 H+ + 1-phosphatidyl-1D-myo-inositol (1-16:0, 2-18:1) + phosphate in the cell envelope. PI 4-P phosphatase (1-16:0, 2-18:1), cell envelope (EC 3.1.3.-, 3.1.3.36), encoded by INP52 [YNL106C] or INP53 [YOR109W]. PMID 22345606. model.S(600,1822) curated (PR #222)
- H+ + ATP + 1-phosphatidyl-1D-myo-inositol 4-phosphate (1-16:1, 2-18:1) => ADP + 1-phosphatidyl-1D-myo-inositol 4,5-bisphosphate (1-16:1, 2-18:1) in the cell envelope. PI 4-P 5-kinase (1-16:1, 2-18:1), cell envelope (EC 2.7.1.68), encoded by MSS4 [YDR208W]. PMID 22345606. model.S(600,1557) curated (PR #222)
- 1-phosphatidyl-1D-myo-inositol 4,5-bisphosphate (1-16:1, 2-18:1) + H2O => 2 H+ + 1-phosphatidyl-1D-myo-inositol 4-phosphate (1-16:1, 2-18:1) + phosphate in the cell envelope. PI 4,5-P2 phosphatase (1-16:1, 2-18:1), cell envelope (EC 3.1.3.-, 3.1.3.36), encoded by INP51 [YIL002C] or INP52 [YNL106C] or INP53 [YOR109W]. PMID 22345606. model.S(600,1871) curated (PR #222)
- 1-phosphatidyl-1D-myo-inositol 4-phosphate (1-16:1, 2-18:1) + H2O => 2 H+ + 1-phosphatidyl-1D-myo-inositol (1-16:1, 2-18:1) + phosphate in the cell envelope. PI 4-P phosphatase (1-16:1, 2-18:1), cell envelope (EC 3.1.3.-, 3.1.3.36), encoded by INP52 [YNL106C] or INP53 [YOR109W]. PMID 22345606. model.S(600,1823) curated (PR #222)
- H+ + ATP + 1-phosphatidyl-1D-myo-inositol 4-phosphate (1-18:0, 2-18:1) => ADP + 1-phosphatidyl-1D-myo-inositol 4,5-bisphosphate (1-18:0, 2-18:1) in the cell envelope. PI 4-P 5-kinase (1-18:0, 2-18:1), cell envelope (EC 2.7.1.68), encoded by MSS4 [YDR208W]. PMID 22345606. model.S(600,1558) curated (PR #222)
- 1-phosphatidyl-1D-myo-inositol 4,5-bisphosphate (1-18:0, 2-18:1) + H2O => 2 H+ + 1-phosphatidyl-1D-myo-inositol 4-phosphate (1-18:0, 2-18:1) + phosphate in the cell envelope. PI 4,5-P2 phosphatase (1-18:0, 2-18:1), cell envelope (EC 3.1.3.-, 3.1.3.36), encoded by INP51 [YIL002C] or INP52 [YNL106C] or INP53 [YOR109W]. PMID 22345606. model.S(600,1872) curated (PR #222)
- 1-phosphatidyl-1D-myo-inositol 4-phosphate (1-18:0, 2-18:1) + H2O => 2 H+ + 1-phosphatidyl-1D-myo-inositol (1-18:0, 2-18:1) + phosphate in the cell envelope. PI 4-P phosphatase (1-18:0, 2-18:1), cell envelope (EC 3.1.3.-, 3.1.3.36), encoded by INP52 [YNL106C] or INP53 [YOR109W]. PMID 22345606. model.S(600,1824) curated (PR #222)
- H+ + ATP + 1-phosphatidyl-1D-myo-inositol 4-phosphate (1-18:1, 2-18:1) => ADP + 1-phosphatidyl-1D-myo-inositol 4,5-bisphosphate (1-18:1, 2-18:1) in the cell envelope. PI 4-P 5-kinase (1-18:1, 2-18:1), cell envelope (EC 2.7.1.68), encoded by MSS4 [YDR208W]. PMID 22345606. model.S(600,1559) curated (PR #222)
- 1-phosphatidyl-1D-myo-inositol 4,5-bisphosphate (1-18:1, 2-18:1) + H2O => 2 H+ + 1-phosphatidyl-1D-myo-inositol 4-phosphate (1-18:1, 2-18:1) + phosphate in the cell envelope. PI 4,5-P2 phosphatase (1-18:1, 2-18:1), cell envelope (EC 3.1.3.-, 3.1.3.36), encoded by INP51 [YIL002C] or INP52 [YNL106C] or INP53 [YOR109W]. PMID 22345606. model.S(600,1873) curated (PR #222)
- 1-phosphatidyl-1D-myo-inositol 4-phosphate (1-18:1, 2-18:1) + H2O => 2 H+ + 1-phosphatidyl-1D-myo-inositol (1-18:1, 2-18:1) + phosphate in the cell envelope. PI 4-P phosphatase (1-18:1, 2-18:1), cell envelope (EC 3.1.3.-, 3.1.3.36), encoded by INP52 [YNL106C] or INP53 [YOR109W]. PMID 22345606. model.S(600,1825) curated (PR #222)